iPae_1146 (maxm4/paSAmcs): Fatty acid metabolism
Organism: Pseudomonas aeruginosa PAO1
40 reactions and 28 genes.

1. acyl-CoA dehydrogenase (decanoyl-CoA) (ACOAD4f), EC 1.3.99.3
   FAD + Decanoyl-CoA -> FADH2 + (2E)-Decenoyl-CoA  (cytoplasm)
   Genes: PA0879 or PA0506 or PA2550

2. (S)-Hydroxydecanoyl-CoA hydro-lyase (ECOAH4), EC 4.2.1.17, 4.2.1.74
   (S)-Hydroxydecanoyl-CoA <-> (2E)-Decenoyl-CoA + H2O  (cytoplasm)
   Genes: PA4980 or PA1629 or PA3590 or PA4330 or PA5188 or PA0744 or moaA2 [PA1505] or PA1737 or faoA [PA3014]

3. acyl-CoA dehydrogenase (dodecanoyl-CoA) (ACOAD5f), EC 1.3.3.6, 1.3.8.7, 1.3.8.8
   FAD + Lauroyl-CoA -> FADH2 + (2E)-Dodecenoyl-CoA  (cytoplasm)
   Genes: PA0879 or PA0506 or PA2550

4. (S)-3-Hydroxydodecanoyl-CoA hydro-lyase (ECOAH5), EC 4.2.1.17, 4.2.1.74
   (S)-3-Hydroxydodecanoyl-CoA <-> (2E)-Dodecenoyl-CoA + H2O  (cytoplasm)
   Genes: PA4980 or PA1629 or PA3590 or PA4330 or PA5188 or PA0744 or moaA2 [PA1505] or PA1737 or faoA [PA3014]

5. acyl-CoA dehydrogenase (octanoyl-CoA) (ACOAD3f), EC 1.3.3.6, 1.3.8.7, 1.3.8.8
   FAD + Octanoyl-CoA -> FADH2 + (2E)-Octenoyl-CoA  (cytoplasm)
   Genes: PA0879 or PA0506 or PA2550

6. (S)-Hydroxyoctanoyl-CoA hydro-lyase (ECOAH3), EC 4.2.1.17, 4.2.1.74
   (S)-Hydroxyoctanoyl-CoA <-> (2E)-Octenoyl-CoA + H2O  (cytoplasm)
   Genes: PA4980 or PA1629 or PA3590 or PA4330 or PA5188 or PA0744 or moaA2 [PA1505] or PA1737 or faoA [PA3014]

7. acyl-CoA dehydrogenase (hexanoyl-CoA) (ACOAD2f), EC 1.3.99.3
   FAD + Hexanoyl-CoA -> FADH2 + (2E)-Hexenoyl-CoA  (cytoplasm)
   Genes: PA0879 or PA0506 or PA2552

8. (S)-Hydroxyhexanoyl-CoA hydro-lyase (ECOAH2), EC 4.2.1.17, 4.2.1.74
   (S)-Hydroxyhexanoyl-CoA <-> (2E)-Hexenoyl-CoA + H2O  (cytoplasm)
   Genes: PA4980 or PA1629 or PA3590 or PA4330 or PA5188 or PA0744 or moaA2 [PA1505] or PA1737 or faoA [PA3014]

9. Butanoyl-CoAoxygen 2-oxidoreductase (ACOAD1f), EC 1.3.3.6, 1.3.99.2, 1.3.99.3, 1.3.99.-
   FAD + Butyryl-CoA -> FADH2 + Crotonyl-CoA  (cytoplasm)
   Genes: PA0879 or PA0506 or PA2552

10. glutaryl-CoA dehydrogenase (GLTCOAD), EC 1.3.8.6
   FAD + H+ + Glutaryl-CoA <-> FADH2 + Crotonyl-CoA + CO2  (cytoplasm)
   Genes: gcdH [PA0447]

11. (S)-3-Hydroxybutanoyl-CoANAD+ oxidoreductase (HACD1), EC 1.1.1.35, 1.1.1.211
   NAD + (S)-3-Hydroxybutyryl-CoA <-> NADH + H+ + Acetoacetyl-CoA  (cytoplasm)
   Genes: PA1737 or faoA [PA3014] or PA3590 or PA1628 or PA5188

12. (S)-3-Hydroxydodecanoyl-CoANAD+ oxidoreductase (HACD5), EC 1.1.1.35, 1.1.1.211
   NAD + (S)-3-Hydroxydodecanoyl-CoA <-> NADH + H+ + 3-Oxododecanoyl-CoA  (cytoplasm)
   Genes: PA1737 or faoA [PA3014] or PA3590 or PA1628 or PA5188

13. Decanoyl-CoAacetyl-CoA C-acyltransferase (KAT5), EC 2.3.1.16
   Decanoyl-CoA + Acetyl-CoA <-> 3-Oxododecanoyl-CoA + CoA  (cytoplasm)
   Genes: pcaF [PA0228] or PA3589 or foaB [PA3013] or PA2940

14. (S)-3-Hydroxyhexadecanoyl-CoANAD+ oxidoreductase (HACD7), EC 1.1.1.35, 1.1.1.211
   NAD + (S)-3-Hydroxyhexadecanoyl-CoA <-> NADH + H+ + 3-Oxopalmitoyl-CoA  (cytoplasm)
   Genes: PA1737 or faoA [PA3014] or PA3590 or PA1628 or PA5188

15. myristoyl-CoAacetylCoA C-myristoyltransferase (KAT7), EC 2.3.1.16, 2.3.1.155
   Myristoyl-CoA + Acetyl-CoA <-> 3-Oxopalmitoyl-CoA + CoA  (cytoplasm)
   Genes: pcaF [PA0228] or PA3589 or foaB [PA3013] or PA2940

16. (S)-3-Hydroxytetradecanoyl-CoANAD+ oxidoreductase (HACD6), EC 1.1.1.35, 1.1.1.211
   NAD + (S)-3-Hydroxytetradecanoyl-CoA <-> NADH + H+ + 3-Oxotetradecanoyl-CoA  (cytoplasm)
   Genes: PA1737 or faoA [PA3014] or PA3590 or PA1628 or PA5188

17. Lauroyl-CoAacetyl-CoA C-acyltransferase (KAT6), EC 2.3.1.16
   Lauroyl-CoA + Acetyl-CoA <-> 3-Oxotetradecanoyl-CoA + CoA  (cytoplasm)
   Genes: pcaF [PA0228] or PA3589 or foaB [PA3013] or PA2940

18. (S)-Hydroxydecanoyl-CoANAD+ oxidoreductase (HACD4), EC 1.1.1.35, 1.1.1.211
   NAD + (S)-Hydroxydecanoyl-CoA <-> NADH + H+ + 3-Oxodecanoyl-CoA  (cytoplasm)
   Genes: PA1737 or faoA [PA3014] or PA3590 or PA1628 or PA5188

19. Octanoyl-CoAacetyl-CoA C-acyltransferase (KAT4), EC 2.3.1.16
   Octanoyl-CoA + Acetyl-CoA <-> 3-Oxodecanoyl-CoA + CoA  (cytoplasm)
   Genes: pcaF [PA0228] or PA3589 or foaB [PA3013] or PA2940

20. (S)-Hydroxyhexanoyl-CoANAD+ oxidoreductase (HACD2), EC 1.1.1.35, 1.1.1.211
   NAD + (S)-Hydroxyhexanoyl-CoA <-> NADH + H+ + 3-Oxohexanoyl-CoA  (cytoplasm)
   Genes: PA1737 or faoA [PA3014] or PA3590 or PA1628 or PA5188

21. Acetyl-CoAacetyl-CoA C-acetyltransferase (KAT2), EC 2.3.1.9, 2.3.1.16
   Butyryl-CoA + Acetyl-CoA <-> 3-Oxohexanoyl-CoA + CoA  (cytoplasm)
   Genes: pcaF [PA0228] or PA3589 or atoB [PA2001] or foaB [PA3013]

22. (S)-Hydroxyoctanoyl-CoANAD+ oxidoreductase (HACD3), EC 1.1.1.35, 1.1.1.211
   NAD + (S)-Hydroxyoctanoyl-CoA <-> NADH + H+ + 3-Oxooctanoyl-CoA  (cytoplasm)
   Genes: PA1737 or faoA [PA3014] or PA3590 or PA1628 or PA5188

23. Hexanoyl-CoAacetyl-CoA C-acyltransferase (KAT3), EC 2.3.1.16
   Hexanoyl-CoA + Acetyl-CoA <-> 3-Oxooctanoyl-CoA + CoA  (cytoplasm)
   Genes: pcaF [PA0228] or PA3589 or foaB [PA3013] or PA2940

24. (3R)-3-Hydroxyoctadecanoyl-[acyl-carrier-protein]:NADP+ oxidoreductase (HODR8), EC 1.1.1.330
   H+ + NADPH + 3-Oxostearoyl-[acp] <-> NADP + (3R)-3-Hydroxyoctadecanoyl-[acyl-carrier protein]  (cytoplasm)
   Genes: fabG [PA2967]

25. enoyl-[acyl-carrier-protein] reductase (NADH) (n-C18:1) (EAR181x), EC 1.3.1.9
   NADH + H+ + trans-3-cis-11-vacceoyl-[acyl-carrier protein] -> NAD + Octadecenoyl-ACP  (cytoplasm)
   Genes: PA1828 or PA1649

26. FACOAL140(ISO) (FACOAL140I), EC 6.2.1.3
   H+ + CoA + ATP + Fatty acid (Iso-C14:0) -> PPi + AMP + Iso C140 CoA C35H58N7O17P3S1  (cytoplasm)
   Genes: fadD1 [PA3299] or fadD2 [PA3300] or PA2557 or PA3924 or PA4198

27. FACOAL150(anteiso) (FACOAL150A), EC 6.2.1.3
   H+ + CoA + ATP + Fatty acid (Anteiso-C15:0) -> PPi + AMP + Anteiso C150 CoA C36H60N7O17P3S1  (cytoplasm)
   Genes: fadD1 [PA3299] or fadD2 [PA3300] or PA2557 or PA3924 or PA4198

28. FACOAL150(ISO) (FACOAL150I), EC 6.2.1.3
   H+ + CoA + ATP + Fatty acid (Iso-C15:0) -> PPi + AMP + Iso C150 CoA C36H60N7O17P3S1  (cytoplasm)
   Genes: fadD1 [PA3299] or fadD2 [PA3300] or PA2557 or PA3924 or PA4198

29. FACOAL160(ISO) (FACOAL160I), EC 6.2.1.3
   H+ + CoA + ATP + Fatty acid (iso-C16:0) -> PPi + AMP + Iso C160 CoA C37H62N7O17P3S1  (cytoplasm)
   Genes: fadD1 [PA3299] or fadD2 [PA3300] or PA2557 or PA3924 or PA4198

30. FACOAL170(anteiso) (FACOAL170A), EC 6.2.1.3
   H+ + CoA + ATP + Fatty acid (Anteiso-C17:0) -> PPi + AMP + Anteiso C170 CoA C38H64N7O17P3S1  (cytoplasm)
   Genes: fadD1 [PA3299] or fadD2 [PA3300] or PA2557 or PA3924 or PA4198

31. FACOAL170(ISO) (FACOAL170I), EC 6.2.1.3
   H+ + CoA + ATP + Fatty acid (Iso-C17:0) -> PPi + AMP + Iso C170 CoA C38H64N7O17P3S1  (cytoplasm)
   Genes: fadD1 [PA3299] or fadD2 [PA3300] or PA2557 or PA3924 or PA4198

32. fatty-acid--CoA ligase (hexadecenoate), peroxisomal (FACOAL161), EC 6.2.1.3
   H+ + CoA + ATP + hexadecenoate -> PPi + AMP + Hexadecenoyl-CoA  (cytoplasm)
   Genes: fadD1 [PA3299] or fadD2 [PA3300] or PA2557 or PA3924 or PA4198

33. fatty-acid--CoA ligase (octadecanoate) (FACOAL180), EC 6.2.1.3
   H+ + CoA + ATP + Octadecanoate (n-C18:0) -> PPi + AMP + strcoa  (cytoplasm)
   Genes: fadD1 [PA3299] or fadD2 [PA3300] or PA2557 or PA3924 or PA4198

34. fatty-acid--CoA ligase (octadecenoate) (FACOAL181), EC 6.2.1.3
   H+ + CoA + ATP + octadecenoate -> PPi + AMP + Octadecenoyl-CoA  (cytoplasm)
   Genes: fadD1 [PA3299] or fadD2 [PA3300] or PA2557 or PA3924 or PA4198

35. fatty-acid--CoA ligase (tetradecanoate) (FAA1_2), EC 6.2.1.3
   H+ + CoA + ATP + Myristic_acid -> Myristoyl-CoA + PPi + AMP  (cytoplasm)
   Genes: fadD1 [PA3299] or fadD2 [PA3300] or PA2557 or PA3924 or PA4198

36. acyl-CoA dehydrogenase (tetradecanoyl-CoA) (ACOAD6f), EC 1.3.3.6, 1.3.8.7, 1.3.8.8
   FAD + Myristoyl-CoA -> FADH2 + (2E)-Tetradecenoyl-CoA  (cytoplasm)
   Genes: PA0879 or PA0506 or PA2550

37. (S)-3-Hydroxytetradecanoyl-CoA hydro-lyase (ECOAH6), EC 4.2.1.17, 4.2.1.74
   (S)-3-Hydroxytetradecanoyl-CoA <-> (2E)-Tetradecenoyl-CoA + H2O  (cytoplasm)
   Genes: PA4980 or PA1629 or PA3590 or PA4330 or PA5188 or PA0744 or moaA2 [PA1505] or PA1737 or faoA [PA3014]

38. PalmitateCoA ligase (AMP-forming) (FAA1_3), EC 6.2.1.3
   H+ + CoA + ATP + Palmitate -> Palmitoyl-CoA + PPi + AMP  (cytoplasm)
   Genes: fadD1 [PA3299] or fadD2 [PA3300] or PA2557 or PA3924 or PA4198

39. acyl-CoA dehydrogenase (hexadecanoyl-CoA) (ACOAD7f), EC 1.3.3.6, 1.3.8.7, 1.3.8.8
   FAD + Palmitoyl-CoA -> FADH2 + (2E)-Hexadecenoyl-CoA  (cytoplasm)
   Genes: PA0879 or PA0506 or PA2550

40. (S)-3-Hydroxyhexadecanoyl-CoA hydro-lyase (ECOAH7), EC 4.2.1.17, 4.2.1.74
   (S)-3-Hydroxyhexadecanoyl-CoA <-> (2E)-Hexadecenoyl-CoA + H2O  (cytoplasm)
   Genes: PA4980 or PA1629 or PA3590 or PA4330 or PA5188 or PA0744 or moaA2 [PA1505] or PA1737 or faoA [PA3014]